One subsystem of Lactobacillus kalixensis DSM 16043 (Bhagyasri20/ScRNA_seq), a genome-scale metabolic model of Lactobacillus kalixensis DSM 16043: 51 reactions and 30 genes.
The model file names no subsystems; reactions are grouped by the subsystem or pathway that their identifiers have in BiGG, VMH, KEGG or MetaCyc, so a group may be only a fragment of its pathway.

1. D-Lactate Transport via Proton Symport
   Proton [extracellular] + D-lactate [extracellular] <=> Proton [cytosol] + D-lactate [cytosol]
   Rhea 71791, 71792; MetaNetX MNXR97838

2. Calcium transport via proton antiport, irreversible
   Calcium(2+) [extracellular] + Proton [cytosol] => Calcium(2+) [cytosol] + Proton [extracellular]
   Rhea 71799, 71800; MetaNetX MNXR96437

3. Siroheme transport via ABC system
   ATP-energy [cytosol] + Water [cytosol] + Siroheme [extracellular] => ADP [cytosol] + Proton [cytosol] + Hydrogenphosphate [cytosol] + Siroheme [cytosol]
   MetaNetX MNXR206857

4. Nicotinic acid transport by proton symport reversible
   Proton [cytosol] + Nicotinate [cytosol] <=> Proton [extracellular] + Nicotinate [extracellular]
   MetaNetX MNXR101858

5. Cadmium transport out via antiport, reversible
   Cadmium [cytosol] + Proton [extracellular] + Potassium [extracellular] <=> Cadmium [extracellular] + Proton [cytosol] + Potassium [cytosol]
   Genes: FC46_RS01505
   MetaNetX MNXR96498

6. Potassium transport via uniport reversible (facilitated diffusion)
   Potassium [extracellular] <=> Potassium [cytosol]
   Rhea 29463, 29464; MetaNetX MNXR100950

7. Riboflavin transport in via proton symport reversible
   Proton [extracellular] + Riboflavin [extracellular] <=> Proton [cytosol] + Riboflavin [cytosol]
   Genes: FC46_RS03115
   MetaNetX MNXR104030

8. Xanthine transport in via proton symport
   Proton [extracellular] + Xanthine [extracellular] <=> Proton [cytosol] + Xanthine [cytosol]
   Genes: FC46_RS04800
   Rhea 29663, 29664; MetaNetX MNXR105227

9. Pantothenate transport via ECF transporter
   ATP-energy [cytosol] + Water [cytosol] + (R)-Pantothenate [extracellular] => ADP [cytosol] + Proton [cytosol] + Hydrogenphosphate [cytosol] + (R)-Pantothenate [cytosol]
   MetaNetX MNXR206410

10. L-alanyl-L-aspartate transport via ABC system
   L-alanyl-L-aspartate [extracellular] + ATP-energy [cytosol] + Water [cytosol] => ADP [cytosol] + L-alanyl-L-aspartate [cytosol] + Proton [cytosol] + Hydrogenphosphate [cytosol]
   Genes: (FC46_RS05885 or FC46_RS04075) or (FC46_RS04065 or FC46_RS05875) or (FC46_RS05890 or FC46_RS04070) or (FC46_RS09125 or FC46_RS07260 or FC46_RS04050 or FC46_RS04045 or FC46_RS06310 or FC46_RS07590 or FC46_RS08285)

11. L-alanyl-L-glutamine transport via ABC system
   L-alanyl-L-glutamine [extracellular] + ATP-energy [cytosol] + Water [cytosol] => ADP [cytosol] + L-alanyl-L-glutamine [cytosol] + Proton [cytosol] + Hydrogenphosphate [cytosol]
   Genes: (FC46_RS05885 or FC46_RS04075) or (FC46_RS04065 or FC46_RS05875) or (FC46_RS05890 or FC46_RS04070) or (FC46_RS09125 or FC46_RS07590 or FC46_RS08285 or FC46_RS06310 or FC46_RS07260 or FC46_RS04050 or FC46_RS04045)

12. L-alanyl-L-glutamate transport via ABC system
   L-alanyl-L-glutamate [extracellular] + ATP-energy [cytosol] + Water [cytosol] => ADP [cytosol] + L-alanyl-L-glutamate [cytosol] + Proton [cytosol] + Hydrogenphosphate [cytosol]
   Genes: (FC46_RS05885 or FC46_RS04075) or (FC46_RS05875 or FC46_RS04065) or (FC46_RS05890 or FC46_RS04070) or (FC46_RS04050 or FC46_RS07260 or FC46_RS04045 or FC46_RS06310 or FC46_RS07590 or FC46_RS08285 or FC46_RS09125)

13. L-alanylglycine transport via ABC system
   L-alanylglycine [extracellular] + ATP-energy [cytosol] + Water [cytosol] => ADP [cytosol] + L-alanylglycine [cytosol] + Proton [cytosol] + Hydrogenphosphate [cytosol]
   Genes: (FC46_RS05885 or FC46_RS04075) or (FC46_RS04065 or FC46_RS05875) or (FC46_RS04070 or FC46_RS05890) or (FC46_RS06310 or FC46_RS04050 or FC46_RS07260 or FC46_RS04045 or FC46_RS07590 or FC46_RS08285 or FC46_RS09125)

14. L-alanyl-L-histidine transport via ABC system
   L-alanyl-L-histidine [extracellular] + ATP-energy [cytosol] + Water [cytosol] => ADP [cytosol] + L-alanyl-L-histidine [cytosol] + Proton [cytosol] + Hydrogenphosphate [cytosol]
   Genes: (FC46_RS04075 or FC46_RS05885) or (FC46_RS04065 or FC46_RS05875) or (FC46_RS04070 or FC46_RS05890) or (FC46_RS09125 or FC46_RS06310 or FC46_RS07260 or FC46_RS04050 or FC46_RS04045 or FC46_RS08285 or FC46_RS07590)
   MetaNetX MNXR155042

15. L-alanyl-L-leucine transport via ABC system
   L-alanyl-L-leucine [extracellular] + ATP-energy [cytosol] + Water [cytosol] => ADP [cytosol] + L-alanyl-L-leucine [cytosol] + Proton [cytosol] + Hydrogenphosphate [cytosol]
   Genes: (FC46_RS04075 or FC46_RS05885) or (FC46_RS04065 or FC46_RS05875) or (FC46_RS04070 or FC46_RS05890) or (FC46_RS07260 or FC46_RS04050 or FC46_RS04045 or FC46_RS06310 or FC46_RS08285 or FC46_RS07590 or FC46_RS09125)

16. L-alanyl-L-threonine transport via ABC system
   L-alanyl-L-threonine [extracellular] + ATP-energy [cytosol] + Water [cytosol] => ADP [cytosol] + L-alanyl-L-threonine [cytosol] + Proton [cytosol] + Hydrogenphosphate [cytosol]
   Genes: (FC46_RS04075 or FC46_RS05885) or (FC46_RS04065 or FC46_RS05875) or (FC46_RS05890 or FC46_RS04070) or (FC46_RS09125 or FC46_RS08285 or FC46_RS07590 or FC46_RS06310 or FC46_RS04050 or FC46_RS07260 or FC46_RS04045)

17. L-cysteinylglycine transport via ABC system
   ATP-energy [cytosol] + L-cysteinylglycine [extracellular] + Water [cytosol] => ADP [cytosol] + L-cysteinylglycine [cytosol] + Proton [cytosol] + Hydrogenphosphate [cytosol]
   Genes: (FC46_RS04075 or FC46_RS05885) or (FC46_RS04065 or FC46_RS05875) or (FC46_RS05890 or FC46_RS04070) or (FC46_RS09125 or FC46_RS08285 or FC46_RS07590 or FC46_RS06310 or FC46_RS04050 or FC46_RS04045 or FC46_RS07260)
   MetaNetX MNXR96656

18. CO2 Transporter via Diffusion
   Carbon dioxide [extracellular] <=> Carbon dioxide [cytosol]
   Rhea 74891, 74892; MetaNetX MNXR96810

19. Glycyl-L-asparagine transport via ABC system
   ATP-energy [cytosol] + Glycyl-L-asparagine [extracellular] + Water [cytosol] => ADP [cytosol] + Glycyl-L-asparagine [cytosol] + Proton [cytosol] + Hydrogenphosphate [cytosol]
   Genes: (FC46_RS04075 or FC46_RS05885) or (FC46_RS04065 or FC46_RS05875) or (FC46_RS04070 or FC46_RS05890) or (FC46_RS07260 or FC46_RS04050 or FC46_RS04045 or FC46_RS06310 or FC46_RS08285 or FC46_RS07590 or FC46_RS09125)
   MetaNetX MNXR174960

20. Glycyl-L-aspartate transport via ABC system
   ATP-energy [cytosol] + Glycyl-L-aspartate [extracellular] + Water [cytosol] => ADP [cytosol] + Glycyl-L-aspartate [cytosol] + Proton [cytosol] + Hydrogenphosphate [cytosol]
   Genes: (FC46_RS04075 or FC46_RS05885) or (FC46_RS04065 or FC46_RS05875) or (FC46_RS05890 or FC46_RS04070) or (FC46_RS09125 or FC46_RS04045 or FC46_RS04050 or FC46_RS07260 or FC46_RS06310 or FC46_RS07590 or FC46_RS08285)
   MetaNetX MNXR204961

21. Glycyl-L-glutamine transport via ABC system
   ATP-energy [cytosol] + Glycyl-L-glutamine [extracellular] + Water [cytosol] => ADP [cytosol] + Glycyl-L-glutamine [cytosol] + Proton [cytosol] + Hydrogenphosphate [cytosol]
   Genes: (FC46_RS04075 or FC46_RS05885) or (FC46_RS04065 or FC46_RS05875) or (FC46_RS04070 or FC46_RS05890) or (FC46_RS09125 or FC46_RS04045 or FC46_RS04050 or FC46_RS07260 or FC46_RS06310 or FC46_RS07590 or FC46_RS08285)
   MetaNetX MNXR198944

22. Glycyl-L-glutamate transport via ABC system
   ATP-energy [cytosol] + Glycyl-L-glutamate [extracellular] + Water [cytosol] => ADP [cytosol] + Glycyl-L-glutamate [cytosol] + Proton [cytosol] + Hydrogenphosphate [cytosol]
   Genes: (FC46_RS05885 or FC46_RS04075) or (FC46_RS05875 or FC46_RS04065) or (FC46_RS05890 or FC46_RS04070) or (FC46_RS09125 or FC46_RS06310 or FC46_RS04050 or FC46_RS04045 or FC46_RS07260 or FC46_RS07590 or FC46_RS08285)
   MetaNetX MNXR204968

23. Transport of Glycylleucine by the Apical Pept1 Amino Acid Transporters
   Glycylleucine [extracellular] + Proton [extracellular] => Glycylleucine [cytosol] + Proton [cytosol]
   Genes: (FC46_RS05885 or FC46_RS04075) or (FC46_RS05875 or FC46_RS04065) or (FC46_RS05890 or FC46_RS04070) or (FC46_RS07590 or FC46_RS08285 or FC46_RS06310 or FC46_RS04045 or FC46_RS04050 or FC46_RS07260 or FC46_RS09125)
   Rhea 71675, 71676; MetaNetX MNXR100350

24. Hydrolysis of Glycylleucine, EC 3.4.11.2
   Glycylleucine + Water <=> Glycine + L-leucine  (cytosol)
   Genes: FC46_RS02155 or FC46_RS06420
   MetaNetX MNXR191113

25. Hydrolysis of Prolylglycine, EC 3.4.13.18
   Glycylproline + Water <=> Glycine + L-proline  (cytosol)
   Genes: FC46_RS02155 or FC46_RS06420
   Rhea 36459, 36460; MetaNetX MNXR100360

26. Glycine Reversible Transport via Proton Symport
   Glycine [extracellular] + Proton [extracellular] <=> Glycine [cytosol] + Proton [cytosol]
   Genes: FC46_RS08360 or FC46_RS07910
   Rhea 28899, 28900; MetaNetX MNXR100368

27. Glycyl-L-methionine transport via ABC system
   ATP-energy [cytosol] + Glycyl-L-methionine [extracellular] + Water [cytosol] => ADP [cytosol] + Glycyl-L-methionine [cytosol] + Proton [cytosol] + Hydrogenphosphate [cytosol]
   Genes: (FC46_RS05885 or FC46_RS04075) or (FC46_RS05875 or FC46_RS04065) or (FC46_RS04070 or FC46_RS05890) or (FC46_RS06310 or FC46_RS07260 or FC46_RS04050 or FC46_RS04045 or FC46_RS07590 or FC46_RS08285 or FC46_RS09125)
   MetaNetX MNXR198938

28. Glycyl-L-phenylalanine transport via ABC system
   ATP-energy [cytosol] + Glycylphenylalanine [extracellular] + Water [cytosol] => ADP [cytosol] + Glycylphenylalanine [cytosol] + Proton [cytosol] + Hydrogenphosphate [cytosol]
   Genes: (FC46_RS04075 or FC46_RS05885) or (FC46_RS05875 or FC46_RS04065) or (FC46_RS05890 or FC46_RS04070) or (FC46_RS09125 or FC46_RS04050 or FC46_RS07260 or FC46_RS04045 or FC46_RS06310 or FC46_RS07590 or FC46_RS08285)
   MetaNetX MNXR157882

29. Glycyl-L-proline transport via ABC system
   ATP-energy [cytosol] + Glycylproline [extracellular] + Water [cytosol] => ADP [cytosol] + Glycylproline [cytosol] + Proton [cytosol] + Hydrogenphosphate [cytosol]
   Genes: (FC46_RS04075 or FC46_RS05885) or (FC46_RS05875 or FC46_RS04065) or (FC46_RS05890 or FC46_RS04070) or (FC46_RS07260 or FC46_RS04050 or FC46_RS04045 or FC46_RS06310 or FC46_RS08285 or FC46_RS07590 or FC46_RS09125)
   MetaNetX MNXR174945

30. H2O Transport via Diffusion
   Water [extracellular] <=> Water [cytosol]
   Rhea 29667, 29668; MetaNetX MNXR98641

31. Mercury (Hg+2) ABC transporter
   ATP-energy [cytosol] + Water [cytosol] + Hg2+ [cytosol] => ADP [cytosol] + Proton [cytosol] + Hg2+ [extracellular] + Hydrogenphosphate [cytosol]
   Genes: FC46_RS01810 or FC46_RS06975
   MetaNetX MNXR100623

32. L-Lactate Reversible Transport via Proton Symport
   Proton [extracellular] + L-lactate [extracellular] <=> Proton [cytosol] + L-lactate [cytosol]
   Rhea 29415, 29416; MetaNetX MNXR101277

33. L-methionyl-L-alanine transport via ABC system
   ATP-energy [cytosol] + Water [cytosol] + L-methionyl-L-alanine [extracellular] => ADP [cytosol] + Proton [cytosol] + L-methionyl-L-alanine [cytosol] + Hydrogenphosphate [cytosol]
   Genes: (FC46_RS05885 or FC46_RS04075) or (FC46_RS04065 or FC46_RS05875) or (FC46_RS05890 or FC46_RS04070) or (FC46_RS06310 or FC46_RS07260 or FC46_RS04050 or FC46_RS04045 or FC46_RS08285 or FC46_RS07590 or FC46_RS09125)
   MetaNetX MNXR174959

34. Sodium Proton Antiporter (H:Na Is 1:1)
   Proton [extracellular] + Sodium [cytosol] <=> Proton [cytosol] + Sodium [extracellular]
   Genes: (FC46_RS08175 or FC46_RS03980) or (unknown gene and (FC46_RS03980 or FC46_RS08175))
   Rhea 29419, 29420; MetaNetX MNXR101803

35. Lead (Pb+2) ABC transporter
   ATP-energy [cytosol] + Water [cytosol] + Lead [cytosol] => ADP [cytosol] + Proton [cytosol] + Lead [extracellular] + Hydrogenphosphate [cytosol]
   Genes: FC46_RS06975 or FC46_RS01810
   MetaNetX MNXR136339

36. Succinate transport via proton symport
   Proton [extracellular] + Succinate [extracellular] <=> Proton [cytosol] + Succinate [cytosol]
   MetaNetX MNXR104622

37. Transport of Ammonium ion
   Ammonium [extracellular] <=> Ammonium [cytosol]
   Rhea 28747, 28748; MetaNetX MNXR101950

38. Acetate transporter
   Acetate [extracellular] <=> Acetate [cytosol]
   MetaNetX MNXR198283

39. D_Serine transport via proton symport
   Proton [extracellular] + D-serine [extracellular] <=> Proton [cytosol] + D-serine [cytosol]
   Genes: FC46_RS08360 or FC46_RS07910
   Rhea 70647, 70648; MetaNetX MNXR97798

40. Glycerol Transport via Channel
   Glycerol [cytosol] <=> Glycerol [extracellular]
   Genes: FC46_RS05425 or FC46_RS02445
   Rhea 29675, 29676; MetaNetX MNXR100343

41. Hypoxanthine Transport
   Hypoxanthine [extracellular] <=> Hypoxanthine [cytosol]
   Genes: FC46_RS07080 or FC46_RS07045 or FC46_RS07000
   Rhea 71515, 71516; MetaNetX MNXR191963

42. 4-Hydroxybenzoate transport via proton symport
   4-hydroxybenzoate [extracellular] + Proton [extracellular] <=> 4-hydroxybenzoate [cytosol] + Proton [cytosol]
   MetaNetX MNXR105109

43. Acetaldehyde Reversible Transport
   Acetaldehyde [extracellular] <=> Acetaldehyde [cytosol]
   MetaNetX MNXR95212

44. Arsenite transport via diffusion
   Arsenite [extracellular] <=> Arsenite [cytosol]
   Genes: FC46_RS07720
   MetaNetX MNXR204268

45. Menaquinone secretion (menaquinone 7)
   Menaquinone 7 [extracellular] => Menaquinone 7 [cytosol]
   MetaNetX MNXR137148

46. M-diaminopimelic acid ABC transport
   Meso-2,6-Diaminoheptanedioate [extracellular] + ATP-energy [cytosol] + Water [cytosol] => Meso-2,6-Diaminoheptanedioate [cytosol] + ADP [cytosol] + Proton [cytosol] + Hydrogenphosphate [cytosol]
   MetaNetX MNXR97146

47. 1,2 diacylglycerol transport (extracellular to cytoplasm, n-C18:0)
   1,2-Diacyl-sn-glycerol (dioctadecanoyl, n-C18:0) [extracellular] => 1,2-Diacyl-sn-glycerol (dioctadecanoyl, n-C18:0) [cytosol]
   MetaNetX MNXR94680

48. L arginine transport in via proton symport
   L-arginine [extracellular] + Proton [extracellular] => L-arginine [cytosol] + Proton [cytosol]
   MetaNetX MNXR95953

49. Ethanol reversible transport via proton symport
   Ethanol [extracellular] + Proton [extracellular] <=> Ethanol [cytosol] + Proton [cytosol]
   MetaNetX MNXR97981

50. Dextrin uptake via ABC transporter
   ATP-energy [cytosol] + Dextrin [extracellular] + Water [cytosol] => ADP [cytosol] + Dextrin [cytosol] + Proton [cytosol] + Hydrogenphosphate [cytosol]
   MetaNetX MNXR204557

51. O2 transport in via diffusion
   O2 [extracellular] => O2 [cytosol]

Subsystem: Transport, extracellular